One subsystem of 70255.15 (emmamglass/ProbioticsAndWomensHealth), a genome-scale metabolic model of Staphylococcus condimenti: 8 reactions and 5 genes.
The model file names no subsystems; reactions are grouped by the subsystem or pathway that their identifiers have in BiGG, VMH, KEGG or MetaCyc, so a group may be only a fragment of its pathway.
Gene identifiers with a prefix, such as scv:A4G25_01005, appear to be sequence matches in KEGG and can belong to other species.

reaction | equation | compartment | EC | gene rule | PMID
Isocitrate Dehydrogenase (Nadp+) | NADP + Isocitrate → NADPH + CO2 + 2-Oxoglutarate | cytosol | 1.1.1.42 | scv:A4G25_01005 | -
(5-Glutamyl)-peptide:amino-acid 5-glutamyltransferase | R-S-Glutathione + H2O ⇌ R-S-Cysteinylglycine + L-Glutamate | cytosol | 2.3.2.2 | ssif:AL483_11140 | -
Glutathione Gamma-Glutamylaminopeptidase | H2O + GSH ⇌ L-Glutamate + Cys-Gly | cytosol | 2.3.2.2, 3.4.19.13 | ssif:AL483_11140 | -
Glutathione:L-Amino-Acid 5-Glutamyltransferase | L-Amino acid + GSH ⇌ (5-L-Glutamyl)-L-amino acid + Cys-Gly | cytosol | 2.3.2.2 | ssif:AL483_11140 | -
L-cysteinylglycine dipeptidase | H2O + Cys-Gly ⇌ Glycine + L-Cysteine | cytosol | 3.4.11.1, 3.4.11.2, 3.4.11.23 | scv:A4G25_05195 | -
Cytosol Aminopeptidase | H2O + R-S-Cysteinylglycine ⇌ R-S-Alanine + Glycine | cytosol | 3.4.11.1, 3.4.11.2, 3.4.11.23 | scv:A4G25_05195 | -
Glutathione Reductase (Nadph) | Oxidized glutathione + NADPH + H+ ⇌ NADP + 2 GSH | cytosol | 1.6.4.2, 1.8.1.7 | llm:llmg_2331 | -
GLUTATHIONE PEROXIDASE 6 | H2O2 + 2 GSH → 2 H2O + Oxidized glutathione | cytosol | 1.11.1.9 | scv:A4G25_02695 | -

Genes: scv:A4G25_01005, ssif:AL483_11140, scv:A4G25_05195, llm:llmg_2331, scv:A4G25_02695

Subsystem: Glutathione metabolism